Folate metabolism in Bifidobacterium animalis lactis AD011
Subsystem of AGORA2 Bifidobacterium animalis lactis AD011, a genome-scale metabolic model of Bifidobacterium animalis lactis AD011, version 2.01. It holds 14 reactions and 7 genes.

1. alkaline phosphatase (Dihydroneopterin) (AKP1), EC 3.1.3.1
   7,8-dihydroneopterin 3-triphosphate(4-) + 3 H2O → Dihydroneopterin + 2 H+ + 3 phosphate  (cytosol)
   MetaNetX MNXR603

2. dihydroneopterin aldolase (DHNPA), EC 4.1.2.25
   Dihydroneopterin → 2-Amino-4-hydroxy-6-hydroxymethyl-7,8-dihydropteridine + glycolaldehyde  (cytosol)
   Genes: 442563.3.peg.501
   MetaNetX MNXR1567

3. dihydropteroate synthase (DHPS), EC 2.5.1.15
   2-Amino-4-hydroxy-6-hydroxymethyl-7,8-dihydropteridine + 4-Aminobenzoate → Dihydropteroate + H2O  (cytosol)
   MetaNetX MNXR1587

4. dihydrofolate synthase (DHFS), EC 6.3.2.12
   ATP + Dihydropteroate + L-glutamate → ADP + 7,8-Dihydrofolate + H+ + phosphate  (cytosol)
   Genes: 442563.3.peg.776
   MetaNetX MNXR32670

5. dihydrofolate reductase (DHFOR2), EC 1.5.1.3
   7,8-Dihydrofolate + NADP+ ⇌ Folate + NADPH  (cytosol)
   Genes: 442563.3.peg.461
   MetaNetX MNXR2269

6. Dihydrofolate Reductase (DHFR), EC 1.5.1.3
   7,8-Dihydrofolate + H+ + NADPH ⇌ NADP+ + 5,6,7,8-Tetrahydrofolate  (cytosol)
   Genes: 442563.3.peg.461
   Rhea 15012; KEGG R00939; MetaNetX MNXR97401

7. TetrahydrofolateL-glutamate gamma-ligase (ADP-forming) (FPGS_tm), EC 6.3.2.17
   ATP + L-glutamate + 5,6,7,8-Tetrahydrofolate → ADP + H+ + phosphate + Tetrahydrofolyl-[Glu](2)  (cytosol)
   Genes: 442563.3.peg.776
   MetaNetX MNXR82872

8. Formate-Tetrahydrofolate Ligase (FTHFL), EC 6.3.2.17
   ATP + Formate + 5,6,7,8-Tetrahydrofolate → 10-Formyltetrahydrofolate + ADP + phosphate  (cytosol)
   Genes: 442563.3.peg.229
   MetaNetX MNXR2319

9. Folylpolyglutamate Synthetase (10Fthf) (FPGS7), EC 6.3.2.17
   10-Formyltetrahydrofolate + ATP + 4 L-glutamate → 10-formyltetrahydrofolate-[Glu](5) + ADP + 3 H2O + H+ + phosphate  (cytosol)
   Genes: 442563.3.peg.776
   MetaNetX MNXR81305

10. Methenyltetrahydrofolate Cyclohydrolase (MTHFC), EC 3.5.4.9
   H2O + 5,10-Methenyltetrahydrofolate ⇌ 10-Formyltetrahydrofolate + H+  (cytosol)
   Genes: 442563.3.peg.1567 or 442563.3.peg.229
   Rhea 23703; KEGG R01655; MetaNetX MNXR101748

11. 2-amino-4-hydroxy-6-hydroxymethyldihydropteridine diphosphokinase (HPPK), EC 2.7.6.3
   2-Amino-4-hydroxy-6-hydroxymethyl-7,8-dihydropteridine + ATP → 2-Amino-4-hydroxy-6-hydroxymethyl-7,8-dihydropteridine diphosphate + AMP + H+  (cytosol)
   Genes: 442563.3.peg.501
   MetaNetX MNXR55638

12. 5-Formethyltetrahydrofolate Cyclo-Ligase (FTHFCL), EC 6.3.3.2
   5-formyltetrahydrofolate(2-) + ATP → ADP + 5,10-Methenyltetrahydrofolate + phosphate  (cytosol)
   Genes: 442563.3.peg.362
   Rhea 10491; KEGG R02301; MetaNetX MNXR99668

13. Methylenetetrahydrofolate Dehydrogenase (NADP) (MTHFD), EC 1.5.1.5
   5,10-Methylenetetrahydrofolate + NADP+ ⇌ 5,10-Methenyltetrahydrofolate + NADPH  (cytosol)
   Genes: 442563.3.peg.1567
   Rhea 22815; KEGG R01220; MetaNetX MNXR101749

14. methylenetetrahydrofolate reductase NADPH2 (METFR), EC 1.5.1.20
   5-Methyltetrahydrofolate + NADP+ ⇌ 2 H+ + 5,10-Methylenetetrahydrofolate + NADPH  (cytosol)
   Genes: 442563.3.peg.1461
   MetaNetX MNXR3645

Genes: 442563.3.peg.461, 442563.3.peg.776, 442563.3.peg.501, 442563.3.peg.362, 442563.3.peg.229, 442563.3.peg.1461, 442563.3.peg.1567